AGORA2 Helicobacter pylori Hp H 5b: Heme synthesis
Organism: Helicobacter pylori Hp H 5b
8 reactions and 8 genes.
Reactions are grouped by the subsystem they have in other AGORA2 strains.

1. Ferrochelatase, Cytosol (FCLTc)
   Fe2+ + Protoporphyrin → 2 H+ + Protoheme  (cytoplasm)
   Genes: AYS03_RS03875

2. glutamate-1-semialdehyde aminotransferase (G1SAT), EC 5.4.3.8
   L-Glutamate 1-semialdehyde ⇌ 5-Amino-4-oxopentanoate  (cytoplasm)
   Genes: AYS03_RS01890

3. Porphobilinogen Synthase (PPBNGS), EC 4.2.1.24
   2 5-Amino-4-oxopentanoate → 2 H2O + H+ + Porphobilinogen  (cytoplasm)
   Genes: AYS03_RS01175

4. Hydroxymethylbilane Synthase (HMBS), EC 2.5.1.61, 4.3.1.8
   H2O + 4 Porphobilinogen → Hydroxymethylbilane + 4 Ammonium  (cytoplasm)
   Genes: AYS03_RS01545

5. Uroporphyrinogen-Iii Synthase (UPP3S), EC 4.2.1.75
   Hydroxymethylbilane → H2O + Uroporphyrinogen III  (cytoplasm)
   Genes: WP_001207057.1 or AYS03_RS06510

6. Uroporphyrinogen Decarboxylase (Uroporphyrinogen Iii) (UPPDC1), EC 4.1.1.37
   4 H+ + Uroporphyrinogen III → 4 CO2 + Coproporphyrinogen III  (cytoplasm)
   Genes: AYS03_RS03235

7. Coproporphyrinogen Oxidase (O2 Required) (CPPPGO), EC 1.3.3.3
   Coproporphyrinogen III + 2 H+ + O2 → 2 CO2 + 2 H2O + Protoporphyrinogen IX  (cytoplasm)
   Genes: AYS03_RS06520

8. uroporphyrinogen decarboxylase (uroporphyrinogen I) (UPPDC2b), EC 4.1.1.37
   UroporphyrinogenI + 4 H+ → 4 CO2 + Coproporphyrinogen I  (cytoplasm)
   Genes: AYS03_RS03235

Genes: AYS03_RS06520, AYS03_RS03875, AYS03_RS01890, AYS03_RS01545, AYS03_RS01175, WP_001207057.1, AYS03_RS06510, AYS03_RS03235